Phenylalanine metabolism in an organism or community that the file does not name
Subsystem of S81_minglc_871_04-11-2021 (andreas-wagner-uzh/community-assembly-2022), a genome-scale metabolic model of an organism or community that the file does not name. It holds 10 reactions.
The model file names no subsystems; reactions are grouped by the subsystem or pathway that their identifiers have in BiGG, VMH, KEGG or MetaCyc, so a group may be only a fragment of its pathway.

1. L-Phenylalanine racemase (ATP-hydrolysing)
   H2O + ATP + L-Phenylalanine <-> PPi + AMP + D-Phenylalanine  (cytosol)

2. 2-phenylacetamide amidohydrolase
   H2O + 2-Phenylacetamide -> NH3 + pac  (cytosol)

3. trans-feruloyl-CoA hydro-lyase
   H2O + Feruloyl-CoA <-> 4-Hydroxy-3-methoxyphenyl-beta-hydroxypropionyl-CoA  (cytosol)

4. L-phenylalanine:NAD+ oxidoreductase (deaminating)
   H2O + NAD + L-Phenylalanine <-> NADH + NH3 + H+ + phpyr  (cytosol)

5. Phenylpyruvate:oxygen oxidoreductase (hydroxylating,decarboxylating)
   O2 + phpyr -> CO2 + 2-Hydroxyphenylacetate  (cytosol)

6. trans-Cinnamate,NADH:oxygen oxidoreductase (2,3-hydroxylating)
   NADH + O2 + H+ + cinnm -> NAD + cenchddd  (cytosol)

7. 2,3-dihydroxyphenylpropionate dehydrogenase
   NAD + cis-3-(3-carboxyethyl)-3,5-cyclohexadiene-1,2-diol -> NADH + H+ + dhpppn  (cytosol)

8. Phenylpropanoate:NAD+ delta2-oxidoreductase
   NADH + H+ + cinnm -> NAD + Phenylpropanoate  (cytosol)

9. L-Phenylalanine,tetrahydrobiopterin:oxygen oxidoreductase
   O2 + L-Phenylalanine + Tetrahydrobiopterin -> H2O + L-Tyrosine + Dihydrobiopterin  (cytosol)

10. 3-(2-hydroxyphenyl)propanoate,NADH2:oxygen
   NADH + O2 + H+ + Melilotate -> H2O + NAD + dhpppn  (cytosol)